One subsystem of AGORA2 Escherichia coli DEC14B, a genome-scale metabolic model of Escherichia coli DEC14B, version 2.01: 11 reactions and 10 genes.

- H2O + 1-phosphatidyl-1D-myo-inositol 3,4-bisphosphate(5-) -> 1-phosphatidyl-1D-myo-inositol 3-phosphate(3-) + phosphate in the cytosol. 1-Phosphatidyl-1D-Myo-Inositol-3, 4-Bisphosphate 4-Phosphohydrolase (EC 3.1.3.66), encoded by BE76_RS00795. Rhea 17196; KEGG R07299.
- ATP + 1D-myo-inositol 1,4,5-trisphosphate(6-) -> ADP + H+ + 1D-myo-inositol 1,3,4,5-tetrakisphosphate(8-) in the cytosol. Inositol-1, 4, 5-Trisphosphate 3-Kinase, encoded by WP_000570540.1 or BE76_RS17695. MetaNetX MNXR101564.
- H2O + 1D-myo-inositol 1,3,4,5-tetrakisphosphate(8-) -> 1D-myo-inositol 1,3,4-trisphosphate(6-) + phosphate in the cytosol. Inositol-1, 3, 4, 5-Trisphosphate 5-Phosphatase, encoded by WP_000589423.1. MetaNetX MNXR100889.
- H2O + 1D-myo-inositol 1,4,5-trisphosphate(6-) -> (1R,2R,3R,4R,5R,6S)-2,3,5,6-tetrahydroxy-4-(phosphonatooxy)cyclohexyl phosphate + phosphate in the cytosol. Inositol-1, 4, 5-Trisphosphate 5-Phosphatase, encoded by WP_000589423.1. MetaNetX MNXR101565.
- H2O + 1D-myo-inositol 1-phosphate(2-) -> myo-inositol + phosphate in the cytosol. Myo-Inositol 1-Phosphatase (EC 3.1.3.25), encoded by BE76_RS09970. Rhea 27673; KEGG R01185; MetaNetX MNXR101570.
- H2O + 1D-myo-Inositol 3,4-bisphosphate -> 1D-myo-inositol 3-phosphate(2-) + phosphate in the cytosol. Inositol-3, 4-Bisphosphate 4-Phosphatase (EC 3.1.3.66), encoded by BE76_RS00795. MetaNetX MNXR100776.
- H2O + 1D-myo-inositol 3-phosphate(2-) -> myo-inositol + phosphate in the cytosol. Myo-Inositol 3-Phosphatase (EC 3.1.3.25), encoded by BE76_RS09970. Rhea 30742; KEGG R01187; MetaNetX MNXR101574.
- H2O + 1D-myo-inositol 4-phosphate(2-) -> myo-inositol + phosphate in the cytosol. Myo-Inositol 4-Phosphatase (EC 3.1.3.25), encoded by BE76_RS09970. Rhea 30738; KEGG R01186; MetaNetX MNXR101579.
- H2O + myo-inositol hexakisphosphate(12-) <-> myo-inositol 1,3,4,5,6-pentakisphosphate(10-) + phosphate in the cytosol. myo-Inositol-hexakisphosphate 6-phosphohydrolase, encoded by BE76_RS00110 or WP_001132955.1.
- H2O + 1-phosphatidyl-1D-myo-inositol 3,4,5-trisphosphate(7-) <-> phosphatidylinositol 4,5-bisphosphate + phosphate in the cytosol. Phosphatidylinositol-3,4,5-trisphosphate 3-phosphohydrolase, encoded by WP_000491501.1.
- ATP + 1-phosphatidyl-1D-myo-inositol 4-phosphate(3-) <-> ADP + H+ + phosphatidylinositol 4,5-bisphosphate in the cytosol. ATP:1-phosphatidyl-1D-myo-inositol-4-phosphate 5-phosphotransferase, encoded by WP_000818618.1 or WP_000193393.1.

Subsystem: Inositol phosphate metabolism